consensus_com (YunliEricHsieh/IMIC): Reactions with no subsystem (part 56 of 167)
Organism: an organism or community that the file does not name
47517 reactions and 12005 genes.

- MNXM1 + MNXM223 + MNXM736072 => H2O + MNXM509 + MNXM1094294 in the cytosol_6. MNXR146558_c6, encoded by HLX48_RS12055 and HLX48_RS11445 or HLX48_RS11455.
- H2O + MNXM509 + MNXM1094294 => MNXM1 + MNXM223 + MNXM736072 in the cytosol_6. MNXR146558_c6_r, encoded by HLX48_RS12055 and HLX48_RS11445 or HLX48_RS11455.
- MNXM1 + MNXM1091982 => H2O + MNXM511 in the cytosol_6. MNXR153595_c6, encoded by HLX48_RS11905.
- MNXM738702 + MNXM511 => MNXM5 + MNXM1102150 in the cytosol_6. MNXR188456_c6_r, encoded by HLX48_RS04160 or HLX48_RS06905.
- MNXM8 + MNXM1102150 => MNXM10 + MNXM511 in the cytosol_6. MNXR188458_c6, no gene assigned.
- MNXM1 + MNXM10 + MNXM1105939 => MNXM8 + MNXM1104364 in the cytosol_6. MNXR100555_c6, encoded by HLX48_RS05685.
- MNXM1104364 => MNXM1105939 + MNXM1108018 in the cytosol_6. MNXR100554_c6, encoded by HLX48_RS04835.
- MNXM10 + MNXM1105939 => 4 MNXM1 + MNXM8 + MNXM1104364 in the cytosol_6. MNXR100555_c6_r, encoded by HLX48_RS05685.
- MNXM1104364 => H2O + MNXM739676 in the cytosol_6. MNXR97357_c6_r, encoded by HLX48_RS04835.
- H2O + MNXM739676 => MNXM1104364 in the cytosol_6. MNXR97357_c6, encoded by HLX48_RS04835.
- MNXM1 + MNXM1104364 => H2O + MNXM1108440 in the cytosol_6. MNXR152451_c6_r, encoded by HLX48_RS02415 and HLX48_RS05685.
- H2O + MNXM1108440 => MNXM1 + MNXM1104364 in the cytosol_6. MNXR152451_c6, encoded by HLX48_RS02415 and HLX48_RS05685.
- MNXM1 + MNXM738702 + MNXM1280 => MNXM9 + MNXM5 + MNXM1093051 in the cytosol_6. MNXR99896_c6, encoded by HLX48_RS01220.
- MNXM1093051 => H2O + MNXM1 + MNXM1105060 in the cytosol_6. MNXR153703_c6, no gene assigned.
- 2 H2O + MNXM5 + MNXM1105060 => MNXM1 + MNXM738702 + MNXM741173 in the cytosol_6. MNXR106651_c6, encoded by HLX48_RS01130 or HLX48_RS01630 or HLX48_RS01780 or HLX48_RS04010 or HLX48_RS04220 or HLX48_RS04805 or HLX48_RS08190 or HLX48_RS15025.
- 2 MNXM1 + MNXM20 + MNXM37 + 2 MNXM169 => 2 MNXM741173 + 2 MNXM178 in the cytosol_6. MNXR100245_c6, encoded by HLX48_RS10645.
- MNXM3 + MNXM741173 + MNXM118 => MNXM1 + MNXM40333 + MNXM9 + MNXM731265 in the cytosol_6. MNXR145008_c6, encoded by HLX48_RS04195.
- MNXM1 + MNXM738702 + MNXM20 + MNXM37 => MNXM5 + 2 MNXM741173 in the cytosol_6. MNXR100291_c6, encoded by HLX48_RS01280 and HLX48_RS01285.
- H2O + MNXM5 + MNXM741173 => MNXM1 + MNXM729302 + MNXM738702 + MNXM20 in the cytosol_6. MNXR100086_c6, encoded by HLX48_RS05760.
- MNXM1 + MNXM1105936 + MNXM1104451 => MNXM13 + MNXM1105762 + MNXM1104270 in the cytosol_6. MNXR192594_c6, encoded by HLX48_RS02625.
- H2O + MNXM1104270 => MNXM726352 in the cytosol_6. MNXR147975_c6_r, no gene assigned.
- MNXM8 + MNXM726352 => MNXM1 + MNXM10 + MNXM1103802 in the cytosol_6. MNXR145158_c6_r, encoded by HLX48_RS02410.
- MNXM1 + MNXM10 + MNXM5666 => H2O + MNXM8 + MNXM3152 in the cytosol_6. MNXR110813_c6, encoded by HLX48_RS03805.
- H2O + MNXM8 + MNXM75 => 2 MNXM1 + MNXM10 + MNXM26 in the cytosol_6. MNXR95749_c6, encoded by HLX48_RS01630 or HLX48_RS04010 or HLX48_RS04220 or HLX48_RS04700 or HLX48_RS06090 or HLX48_RS08190 or HLX48_RS08850 or HLX48_RS14925.
- MNXM1 + MNXM10 + MNXM1102150 => MNXM8 + MNXM1104393 in the cytosol_6. MNXR145716_c6, encoded by HLX48_RS07195.
- MNXM123 + MNXM1104393 => MNXM738804 + MNXM1103936 in the cytosol_6. MNXR145582_c6, encoded by HLX48_RS11410.
- MNXM8 + MNXM1103936 => MNXM1 + MNXM10 + MNXM281 in the cytosol_6. MNXR190916_c6, encoded by HLX48_RS10110.
- MNXM1 + MNXM10 + MNXM1168 => H2O + MNXM8 + MNXM606 in the cytosol_6. MNXR101448_c6, encoded by HLX48_RS11100.
- MNXM1 + MNXM738702 + MNXM606 => H2O + MNXM5 + MNXM83 in the cytosol_6. MNXR100810_c6, encoded by HLX48_RS03165 or HLX48_RS10615.
- MNXM5 + MNXM734080 => MNXM738702 + MNXM13 + MNXM145 in the cytosol_6. MNXR100389_c6, encoded by HLX48_RS01590.
- MNXM145 => MNXM186 in the cytosol_6. MNXR104083_c6, encoded by HLX48_RS05810.
- MNXM258 + MNXM186 => MNXM1107898 + MNXM739945 in the cytosol_6. MNXR146555_c6, encoded by HLX48_RS11375.
- MNXM37 + MNXM1107898 => MNXM741173 + MNXM1104065 in the cytosol_6. MNXR144996_c6, encoded by HLX48_RS08350.
- H2O + MNXM1104065 => MNXM729302 + MNXM1107898 in the cytosol_6. MNXR115917_c6, encoded by HLX48_RS00775.
- MNXM1103428 + MNXM1107898 => MNXM1 + MNXM1104559 + MNXM1106095 in the cytosol_6. MNXR173116_c6, encoded by HLX48_RS01185.
- MNXM3 + MNXM1104559 => MNXM40333 + MNXM1103428 in the cytosol_6. MNXR189751_c6, encoded by HLX48_RS11120.
- MNXM728294 + MNXM1103428 => MNXM40333 + MNXM1104559 in the cytosol_6. MNXR190163_c6, encoded by HLX48_RS03470.
- MNXM40333 + MNXM1104559 => MNXM728294 + MNXM1103428 in the cytosol_6. MNXR190163_c6_r, encoded by HLX48_RS03470.
- H2O + MNXM1103428 => MNXM1 + MNXM9 + MNXM1104559 in the cytosol_6. MNXR189684_c6, encoded by HLX48_RS01540.
- MNXM1 + MNXM738702 + MNXM731032 => MNXM5 + MNXM1453 + MNXM90886 in the cytosol_6. MNXR145076_c6, encoded by HLX48_RS12600.
- MNXM1453 => MNXM405 in the cytosol_6. MNXR99850_c6, no gene assigned.
- 2 MNXM405 => 2 H2O + MNXM1 + MNXM554 in the cytosol_6. MNXR103095_c6, encoded by HLX48_RS10140.
- MNXM1 + MNXM738702 + MNXM69 => MNXM5 + MNXM222 in the cytosol_6. MNXR100332_c6, encoded by HLX48_RS01925 or HLX48_RS04635.
- MNXM232 + MNXM222 => MNXM191 + MNXM69 in the cytosol_6. MNXR100339_c6, encoded by HLX48_RS01840 and HLX48_RS01845 and HLX48_RS01850.
- H2O + MNXM8 + MNXM69 => 2 MNXM1 + MNXM10 + MNXM291 in the cytosol_6. MNXR100304_c6, encoded by HLX48_RS01630 or HLX48_RS08850.
- MNXM1 + MNXM10 + MNXM728706 => MNXM8 + MNXM728734 in the cytosol_6. MNXR148726_c6, encoded by HLX48_RS00875 or HLX48_RS02405 or HLX48_RS04335 or HLX48_RS05570 or HLX48_RS14625.
- MNXM1 + MNXM728734 + MNXM731940 => MNXM13 + MNXM728607 + MNXM740696 in the cytosol_6. MNXR149053_c6, encoded by HLX48_RS00875 or HLX48_RS02405 or HLX48_RS04335 or HLX48_RS05570 or HLX48_RS00390 or HLX48_RS13175 or HLX48_RS13270.
- MNXM1 + MNXM738702 + MNXM728607 => MNXM5 + MNXM733050 in the cytosol_6. MNXR152676_c6_r, encoded by HLX48_RS00875 or HLX48_RS02405 or HLX48_RS04335 or HLX48_RS05570 or HLX48_RS00380.
- MNXM5 + MNXM737787 => MNXM1 + MNXM738702 + MNXM2124 in the cytosol_6. MNXR101242_c6, encoded by HLX48_RS13150 or HLX48_RS13195.
- H2O + MNXM1 + MNXM733114 => MNXM729302 + MNXM174 in the cytosol_6. MNXR145141_c6, encoded by HLX48_RS00970 or HLX48_RS07410.
- H2O + MNXM8 + MNXM174 => MNXM1 + MNXM10 + MNXM1105965 in the cytosol_6. MNXR146739_c6, encoded by HLX48_RS02450 or HLX48_RS02660 or (HLX48_RS07420 and HLX48_RS07425).
- MNXM1 + MNXM10 + MNXM728724 => MNXM8 + MNXM728548 in the cytosol_6. MNXR149084_c6, encoded by HLX48_RS00875 or HLX48_RS02405 or HLX48_RS04335 or HLX48_RS05570 or HLX48_RS14625.
- MNXM1 + MNXM728548 + MNXM731940 => MNXM13 + MNXM728603 + MNXM740696 in the cytosol_6. MNXR149091_c6, encoded by HLX48_RS00875 or HLX48_RS02405 or HLX48_RS04335 or HLX48_RS05570 or HLX48_RS00390 or HLX48_RS13175 or HLX48_RS13270.
- MNXM1 + MNXM738702 + MNXM728603 => MNXM5 + MNXM733097 in the cytosol_6. MNXR152666_c6_r, encoded by HLX48_RS00875 or HLX48_RS02405 or HLX48_RS04335 or HLX48_RS05570 or HLX48_RS00380.
- MNXM5 + MNXM1107192 => MNXM738702 + MNXM13 + MNXM23 in the cytosol_6. MNXR101443_c6, encoded by HLX48_RS01230 or HLX48_RS11585.
- MNXM727276 + MNXM23 => MNXM1104266 + MNXM39 in the cytosol_6. MNXR188637_c6, encoded by HLX48_RS02805.
- 22 MNXM1 + 15 MNXM738702 + MNXM1104266 + 8 MNXM1106093 => 7 H2O + 15 MNXM5 + MNXM1107708 + 9 MNXM727276 + 8 MNXM13 in the cytosol_6. MNXR100915_c6, encoded by HLX48_RS04725 or (HLX48_RS04725 and HLX48_RS14270).
- MNXM3 + MNXM1107708 + MNXM727276 => MNXM11 + MNXM728294 + MNXM1105956 in the cytosol_6. MNXR151340_c6, encoded by HLX48_RS00875 or HLX48_RS05570.
- H2O + MNXM1105956 => MNXM1 + MNXM1107708 + MNXM727276 in the cytosol_6. MNXR180668_c6, encoded by HLX48_RS12020.
- MNXM1 + MNXM738702 => MNXM5 + MNXM1108018 in the cytosol_6. MNXR100481_c6, encoded by HLX48_RS13945.
- MNXM5 + MNXM1108018 => MNXM1 + MNXM738702 in the cytosol_6. MNXR100481_c6_r, encoded by HLX48_RS13945.
- MNXM1 + MNXM738702 + MNXM392 => MNXM5 + MNXM732052 in the cytosol_6. MNXR100336_c6, encoded by HLX48_RS01925 or HLX48_RS04635.
- 2 H2O + MNXM5 + MNXM733467 => 2 MNXM1 + MNXM738702 + MNXM735198 in the cytosol_6. MNXR145845_c6, no gene assigned.
- MNXM1 + MNXM1455 => H2O + MNXM13 + MNXM730763 in the cytosol_6. MNXR145290_c6, encoded by HLX48_RS05775 or HLX48_RS14680.
- MNXM737787 + MNXM730763 => H2O + MNXM741553 + MNXM739945 in the cytosol_6. MNXR146413_c6, encoded by HLX48_RS11830 or HLX48_RS11835.
- MNXM739945 + MNXM733314 => MNXM1107898 + MNXM258 in the cytosol_6. MNXR146501_c6, encoded by HLX48_RS00905.
- MNXM3 + MNXM1107898 => MNXM1 + MNXM40333 + MNXM1106095 in the cytosol_6. MNXR145952_c6, encoded by HLX48_RS01185.
- H2O + MNXM1106095 => MNXM9 + MNXM1107898 in the cytosol_6. MNXR147046_c6, no gene assigned.
- MNXM1107898 + MNXM1101474 => MNXM1 + MNXM1106095 + MNXM1102128 in the cytosol_6. MNXR173115_c6, encoded by HLX48_RS01185.
- MNXM3 + MNXM1102128 => MNXM40333 + MNXM1101474 in the cytosol_6. MNXR188501_c6, encoded by HLX48_RS03470 or HLX48_RS11120.
- H2O + MNXM1101474 => MNXM1 + MNXM11 + MNXM1104823 in the cytosol_6. MNXR188547_c6, encoded by HLX48_RS00355 or HLX48_RS00695 or HLX48_RS14600.
- MNXM3 + MNXM1104823 => MNXM40333 + MNXM1102128 in the cytosol_6. MNXR188974_c6, encoded by HLX48_RS03160 or HLX48_RS13215.
- MNXM1 + MNXM73 + MNXM1102128 => MNXM23 + MNXM1101474 in the cytosol_6. MNXR188728_c6, encoded by HLX48_RS12090.
- MNXM741334 + MNXM1101474 => H2O + MNXM729076 + MNXM452 in the cytosol_6. MNXR146350_c6, encoded by HLX48_RS00465 or HLX48_RS02815.
- H2O + MNXM452 => MNXM1 + MNXM9 + MNXM572 in the cytosol_6. MNXR102047_c6, no gene assigned.
- MNXM1 + MNXM738702 + MNXM1102163 => MNXM5 + MNXM1105941 in the cytosol_6. MNXR188257_c6, encoded by HLX48_RS13595.
- MNXM735438 + MNXM1105941 => H2O + MNXM1 + MNXM1105765 in the cytosol_6. MNXR192546_c6, no gene assigned.
- H2O + MNXM1 + MNXM1105765 => MNXM735438 + MNXM1105941 in the cytosol_6. MNXR192546_c6_r, no gene assigned.
- MNXM8 + MNXM1105941 => MNXM1 + MNXM10 + MNXM1102163 in the cytosol_6. MNXR189676_c6, encoded by HLX48_RS13595.
- MNXM1 + MNXM10 + MNXM728708 => MNXM8 + MNXM726235 in the cytosol_6. MNXR148945_c6, encoded by HLX48_RS00875 or HLX48_RS02405 or HLX48_RS04335 or HLX48_RS05570 or HLX48_RS14625.
- MNXM1 + MNXM726235 + MNXM731940 => MNXM13 + MNXM728615 + MNXM740696 in the cytosol_6. MNXR148953_c6, encoded by HLX48_RS00875 or HLX48_RS02405 or HLX48_RS04335 or HLX48_RS05570 or HLX48_RS00390 or HLX48_RS13175 or HLX48_RS13270.
- MNXM1 + MNXM738702 + MNXM728615 => MNXM5 + MNXM728567 in the cytosol_6. MNXR152663_c6_r, encoded by HLX48_RS00875 or HLX48_RS02405 or HLX48_RS04335 or HLX48_RS05570 or HLX48_RS00380.
- MNXM5 + MNXM739346 => MNXM1 + MNXM738702 + MNXM740871 in the cytosol_6. MNXR145913_c6, encoded by HLX48_RS00015.
- MNXM1 + MNXM738702 + MNXM726902 => MNXM5 + MNXM1202 in the cytosol_6. MNXR145320_c6, encoded by HLX48_RS12735.
- MNXM1202 => H2O + MNXM1103447 in the cytosol_6. MNXR190908_c6, encoded by HLX48_RS08690 or HLX48_RS13590.
- MNXM8 + MNXM727276 + MNXM1103447 => MNXM10 + MNXM13 + MNXM1105985 in the cytosol_6. MNXR188589_c6, encoded by HLX48_RS01460 or HLX48_RS04555.
- MNXM1 + MNXM10 + MNXM728591 => MNXM8 + MNXM728540 in the cytosol_6. MNXR149066_c6, encoded by HLX48_RS00875 or HLX48_RS02405 or HLX48_RS04335 or HLX48_RS05570 or HLX48_RS14625.
- MNXM1 + MNXM728540 + MNXM731940 => MNXM13 + MNXM728595 + MNXM740696 in the cytosol_6. MNXR149073_c6, encoded by HLX48_RS00875 or HLX48_RS02405 or HLX48_RS04335 or HLX48_RS05570 or HLX48_RS00390 or HLX48_RS13175 or HLX48_RS13270.
- MNXM1 + MNXM738702 + MNXM728595 => MNXM5 + MNXM728731 in the cytosol_6. MNXR152656_c6, encoded by HLX48_RS00875 or HLX48_RS02405 or HLX48_RS04335 or HLX48_RS05570 or HLX48_RS00380.
- 2 H2O + MNXM5 + MNXM848 => MNXM1 + MNXM738702 + MNXM733010 in the cytosol_6. MNXR105368_c6, encoded by HLX48_RS15025.
- 17 MNXM1 + 12 MNXM738702 + MNXM1104266 + 6 MNXM1106093 => 5 H2O + 12 MNXM5 + MNXM314 + 7 MNXM727276 + 6 MNXM13 in the cytosol_6. MNXR188305_c6, encoded by HLX48_RS04725 or (HLX48_RS04725 and HLX48_RS14270).
- MNXM3 + MNXM314 + MNXM727276 => MNXM11 + MNXM728294 + MNXM1104283 in the cytosol_6. MNXR191004_c6, encoded by HLX48_RS00875 or HLX48_RS05570.
- H2O + MNXM1104283 => MNXM1 + MNXM314 + MNXM727276 in the cytosol_6. MNXR190984_c6, encoded by HLX48_RS03835 or HLX48_RS12020.
- 19 MNXM1 + 13 MNXM738702 + MNXM1104266 + 7 MNXM1106093 => 6 H2O + 13 MNXM5 + 8 MNXM727276 + 7 MNXM13 + MNXM1107900 in the cytosol_6. MNXR100923_c6, encoded by HLX48_RS04725 or (HLX48_RS04725 and HLX48_RS14270).
- MNXM3 + MNXM727276 + MNXM1107900 => MNXM11 + MNXM728294 + MNXM1106135 in the cytosol_6. MNXR191012_c6, encoded by HLX48_RS00875 or HLX48_RS05570.
- MNXM1106135 => MNXM1104633 in the cytosol_6. MNXR190846_c6, encoded by HLX48_RS02415 or HLX48_RS04825 or HLX48_RS04835 or HLX48_RS05685.
- MNXM1 + MNXM738702 + MNXM1104633 => MNXM5 + MNXM1106160 in the cytosol_6. MNXR152845_c6, encoded by HLX48_RS02195.
- MNXM1106160 + MNXM1105936 => MNXM1105762 + MNXM1104633 in the cytosol_6. MNXR192392_c6, encoded by HLX48_RS00955 or HLX48_RS04815.
- MNXM1 + MNXM10 + MNXM1104633 => MNXM8 + MNXM1106160 in the cytosol_6. MNXR152824_c6_r, encoded by HLX48_RS04815.
- H2O + MNXM1106160 => MNXM1 + MNXM108 + MNXM727276 in the cytosol_6. MNXR190986_c6, encoded by HLX48_RS03835 or HLX48_RS12020.
- MNXM3 + MNXM108 + MNXM727276 => MNXM11 + MNXM728294 + MNXM1106160 in the cytosol_6. MNXR191008_c6, encoded by HLX48_RS00875 or HLX48_RS05570.
- MNXM1 + MNXM1106160 + MNXM1105937 => MNXM1105762 + MNXM1104633 in the cytosol_6. MNXR192393_c6, encoded by HLX48_RS00955 or HLX48_RS02400.
- MNXM1105762 + MNXM1104633 => MNXM1106160 + MNXM1105936 in the cytosol_6. MNXR192392_c6_r, encoded by HLX48_RS00955 or HLX48_RS04815.
- MNXM1105936 + MNXM1104352 => MNXM1105762 + MNXM1104783 in the cytosol_6. MNXR152825_c6, encoded by HLX48_RS00955 or HLX48_RS04815.
- MNXM1105762 + MNXM1104783 => MNXM1105936 + MNXM1104352 in the cytosol_6. MNXR152825_c6_r, encoded by HLX48_RS00955 or HLX48_RS04815.
- H2O + MNXM1104352 => MNXM1 + MNXM236 + MNXM727276 in the cytosol_6. MNXR190988_c6, encoded by HLX48_RS12020.
- 20 MNXM1 + 14 MNXM738702 + MNXM1104266 + 7 MNXM1106093 => 6 H2O + 14 MNXM5 + MNXM108 + 8 MNXM727276 + 7 MNXM13 in the cytosol_6. MNXR189688_c6, encoded by HLX48_RS04725 or (HLX48_RS04725 and HLX48_RS14270).
- MNXM3 + MNXM108 + MNXM740696 => 2 MNXM1 + MNXM11 + MNXM728294 + MNXM728537 in the cytosol_6. MNXR135717_c6, encoded by HLX48_RS13635.
- MNXM3 + MNXM1 + MNXM729132 => MNXM11 + MNXM732890 in the cytosol_6. MNXR145437_c6, encoded by HLX48_RS02135.
- MNXM732890 => MNXM728294 + MNXM147499 in the cytosol_6. MNXR101080_c6, encoded by HLX48_RS02135.
- MNXM3 + MNXM728294 => 2 MNXM40333 in the cytosol_6. MNXR95450_c6, encoded by HLX48_RS03470.
- MNXM40333 + MNXM741333 => H2O + MNXM735047 + MNXM729075 in the cytosol_6. MNXR146318_c6, encoded by HLX48_RS00475 or (HLX48_RS00470 and HLX48_RS00475) or (HLX48_RS00475 and HLX48_RS03035) or (HLX48_RS00475 and HLX48_RS07145) or (HLX48_RS00470 and HLX48_RS00475 and HLX48_RS03035) or (HLX48_RS00470 and HLX48_RS00475 and HLX48_RS07145).
- MNXM3 + MNXM735047 => MNXM40333 + MNXM286 in the cytosol_6. MNXR101940_c6, encoded by HLX48_RS03470 or HLX48_RS11120.
- H2O + MNXM286 => MNXM1 + MNXM11 + MNXM432 in the cytosol_6. MNXR97173_c6, encoded by HLX48_RS00695.
- MNXM1 + MNXM1106093 => MNXM1104266 + MNXM13 in the cytosol_6. MNXR188377_c6, encoded by HLX48_RS05575 or HLX48_RS14875.
- H2O + MNXM1104266 + MNXM69 => MNXM1 + MNXM727276 + MNXM1107192 in the cytosol_6. MNXR188337_c6, encoded by HLX48_RS10345.
- MNXM8 + MNXM1107192 => MNXM1 + MNXM10 + MNXM46 in the cytosol_6. MNXR101439_c6, encoded by HLX48_RS07725.
- MNXM1 + MNXM10 + MNXM728716 => MNXM8 + MNXM728621 in the cytosol_6. MNXR149056_c6, encoded by HLX48_RS00875 or HLX48_RS02405 or HLX48_RS04335 or HLX48_RS05570 or HLX48_RS14625.
- MNXM1 + MNXM728621 + MNXM731940 => MNXM13 + MNXM728611 + MNXM740696 in the cytosol_6. MNXR149063_c6, encoded by HLX48_RS00875 or HLX48_RS02405 or HLX48_RS04335 or HLX48_RS05570 or HLX48_RS00390 or HLX48_RS13175 or HLX48_RS13270.
- MNXM1 + MNXM738702 + MNXM728611 => MNXM5 + MNXM725897 in the cytosol_6. MNXR152680_c6_r, encoded by HLX48_RS00875 or HLX48_RS02405 or HLX48_RS04335 or HLX48_RS05570 or HLX48_RS00380.
- H2O + MNXM5 + MNXM172 => 2 MNXM1 + MNXM738702 + MNXM25 in the cytosol_6. MNXR104541_c6, encoded by HLX48_RS01130 or HLX48_RS04010 or HLX48_RS04615 or HLX48_RS08905.
- H2O + MNXM1 + MNXM3509 => MNXM729302 + MNXM386 in the cytosol_6. MNXR101425_c6, encoded by HLX48_RS13315.
- MNXM3 + MNXM729302 + MNXM88512 => MNXM1 + MNXM40333 + MNXM9 + MNXM88510 in the cytosol_6. MNXR100252_c6, encoded by HLX48_RS14445.
- MNXM1 + MNXM1168 => H2O + MNXM606 in the cytosol_6. MNXR101447_c6, no gene assigned.
- MNXM1 + MNXM738702 + MNXM606 => H2O + MNXM5 + MNXM132 in the cytosol_6. MNXR97525_c6, encoded by HLX48_RS03165 or HLX48_RS10615.
- H2O + MNXM5 => MNXM9 + MNXM8 in the cytosol_6. MNXR101798_c6, encoded by HLX48_RS04040.
- H2O + MNXM8 + MNXM821 => 2 MNXM1 + MNXM10 + MNXM1094052 in the cytosol_6. MNXR95751_c6, encoded by HLX48_RS01630 or HLX48_RS08850.
- MNXM1104266 + MNXM1094052 => MNXM26 + MNXM1106156 in the cytosol_6. MNXR106755_c6, no gene assigned.
- H2O + MNXM1106156 + MNXM46 => MNXM1 + MNXM727276 + MNXM1108543 in the cytosol_6. MNXR191988_c6, no gene assigned.
- MNXM1108543 => H2O + MNXM1792 in the cytosol_6. MNXR191986_c6, encoded by HLX48_RS13860.
- H2O + MNXM1792 => MNXM1104204 in the cytosol_6. MNXR145622_c6, encoded by HLX48_RS04365 or HLX48_RS13870.
- MNXM1104204 => MNXM25 + MNXM23 in the cytosol_6. MNXR145548_c6, encoded by HLX48_RS09855.
- MNXM3 + H2O + MNXM23 => 2 MNXM1 + MNXM9 + MNXM728294 + MNXM73 in the cytosol_6. MNXR103140_c6, encoded by HLX48_RS02640.
- MNXM1 + MNXM1107904 => MNXM13 + MNXM1106156 in the cytosol_6. MNXR191992_c6, encoded by HLX48_RS14875.
- MNXM3 + MNXM60 + MNXM1106156 => MNXM1 + MNXM40333 + MNXM9 + MNXM1107904 in the cytosol_6. MNXR188686_c6, encoded by HLX48_RS02180 and HLX48_RS02190.
- MNXM23 + MNXM1107904 => MNXM1106156 + MNXM46 in the cytosol_6. MNXR106756_c6, encoded by HLX48_RS01370.
- MNXM1106156 + MNXM1104082 => MNXM727276 + MNXM1104105 in the cytosol_6. MNXR146395_c6, encoded by HLX48_RS08870.
- MNXM727276 + MNXM1104105 => MNXM1106156 + MNXM1104082 in the cytosol_6. MNXR146395_c6_r, encoded by HLX48_RS08870.
- MNXM1106156 + MNXM1104495 => MNXM727276 + MNXM726584 in the cytosol_6. MNXR189183_c6, encoded by HLX48_RS08870.
- MNXM727276 + MNXM726584 => MNXM1106156 + MNXM1104495 in the cytosol_6. MNXR189183_c6_r, encoded by HLX48_RS08870.
- MNXM1106156 + MNXM1103837 => MNXM727276 + MNXM1104147 in the cytosol_6. MNXR188833_c6, encoded by HLX48_RS08870.
- MNXM727276 + MNXM1104147 => MNXM1106156 + MNXM726654 in the cytosol_6. MNXR134477_c6, encoded by HLX48_RS00935 or HLX48_RS05240 or HLX48_RS05680 or HLX48_RS08870 or HLX48_RS11690 or HLX48_RS12455.
- MNXM728294 + MNXM1106156 => MNXM727276 + MNXM148475 in the cytosol_6. MNXR102319_c6_r, encoded by HLX48_RS00945 or HLX48_RS03435.
- MNXM727276 + MNXM148475 => MNXM728294 + MNXM1106156 in the cytosol_6. MNXR102319_c6, encoded by HLX48_RS00945 or HLX48_RS03435.
- MNXM26 + MNXM1106156 => MNXM1104266 + MNXM1094052 in the cytosol_6. MNXR106755_c6_r, no gene assigned.
- MNXM3 + MNXM1094052 => MNXM11 + MNXM1103578 in the cytosol_6. MNXR189111_c6, encoded by HLX48_RS03435 or HLX48_RS06505.
- MNXM727276 + MNXM1103578 => MNXM1 + MNXM728294 + MNXM1106156 in the cytosol_6. MNXR189036_c6, encoded by HLX48_RS03435 or HLX48_RS06505.
- MNXM1106156 + MNXM46 => MNXM23 + MNXM1107904 in the cytosol_6. MNXR106756_c6_r, encoded by HLX48_RS01370.
- MNXM1107904 => MNXM738783 in the cytosol_6. MNXR101657_c6_r, no gene assigned.
- MNXM738783 => MNXM1104774 in the cytosol_6. MNXR188435_c6, no gene assigned.
- MNXM1104774 => MNXM1107904 in the cytosol_6. MNXR188433_c6, no gene assigned.
- MNXM1104774 + MNXM729595 => MNXM25 + MNXM1103802 in the cytosol_6. MNXR188565_c6, encoded by HLX48_RS05230 or (HLX48_RS05225 and HLX48_RS05230) or (HLX48_RS05230 and HLX48_RS08880) or (HLX48_RS07160 and HLX48_RS07155).
- H2O + MNXM1103802 => MNXM1 + MNXM727276 + MNXM729595 in the cytosol_6. MNXR106949_c6, encoded by HLX48_RS05225 and HLX48_RS07155.
- MNXM1 + MNXM738702 + MNXM232 => MNXM5 + MNXM191 in the cytosol_6. MNXR101891_c6, encoded by HLX48_RS04845.
- MNXM5 + MNXM39 => MNXM738702 + MNXM13 in the cytosol_6. MNXR106403_c6, encoded by HLX48_RS13940.
- MNXM1 + MNXM738702 + MNXM509 => MNXM5 + MNXM223 in the cytosol_6. MNXR101892_c6, encoded by HLX48_RS11385.
- MNXM223 + MNXM2282 => H2O + MNXM1157 + MNXM509 in the cytosol_6. MNXR104323_c6, encoded by HLX48_RS07845.
- 2 MNXM1 + 4 MNXM738702 + MNXM1157 => 3 H2O + 4 MNXM5 + MNXM741486 in the cytosol_6. MNXR134373_c6_r, encoded by HLX48_RS02250 and HLX48_RS02255.
- MNXM5 + MNXM727276 + MNXM69 => MNXM738702 + MNXM618 in the cytosol_6. MNXR106544_c6, encoded by HLX48_RS13665.
- MNXM1 + MNXM618 => MNXM13 + MNXM738242 in the cytosol_6. MNXR102239_c6, no gene assigned.
- H2O + MNXM738242 => 2 MNXM1 + MNXM727276 + MNXM39 in the cytosol_6. MNXR99473_c6, no gene assigned.
- MNXM3 + MNXM1 + MNXM355 => MNXM11 + MNXM8 in the cytosol_6. MNXR95841_c6, encoded by HLX48_RS08320 or HLX48_RS13880.
- MNXM8 + MNXM1104965 => MNXM1 + MNXM10 + MNXM729595 in the cytosol_6. MNXR96232_c6, encoded by HLX48_RS07115.
- MNXM1 + MNXM10 + MNXM733433 => MNXM8 + MNXM728618 in the cytosol_6. MNXR149075_c6, encoded by HLX48_RS00875 or HLX48_RS02405 or HLX48_RS04335 or HLX48_RS05570 or HLX48_RS14625.
- MNXM1 + MNXM728618 + MNXM731940 => MNXM13 + MNXM728599 + MNXM740696 in the cytosol_6. MNXR149081_c6, encoded by HLX48_RS00875 or HLX48_RS02405 or HLX48_RS04335 or HLX48_RS05570 or HLX48_RS00390 or HLX48_RS13175 or HLX48_RS13270.
- MNXM1 + MNXM738702 + MNXM728599 => MNXM5 + MNXM733306 in the cytosol_6. MNXR152659_c6_r, encoded by HLX48_RS00875 or HLX48_RS02405 or HLX48_RS04335 or HLX48_RS05570 or HLX48_RS00380.
- MNXM5 + MNXM727276 + MNXM244 => MNXM738702 + MNXM1104266 + MNXM13 in the cytosol_6. MNXR106650_c6, encoded by HLX48_RS08755 or HLX48_RS12920.
- MNXM9 + MNXM1104266 => MNXM727276 + MNXM280 in the cytosol_6. MNXR188714_c6, encoded by HLX48_RS02320.
- MNXM40333 + MNXM280 => MNXM3 + MNXM26 in the cytosol_6. MNXR95269_c6_r, encoded by HLX48_RS02325.
- MNXM3 + MNXM26 => MNXM11 + MNXM1103443 in the cytosol_6. MNXR189032_c6, encoded by HLX48_RS00945 or HLX48_RS03435 or HLX48_RS06505.
- MNXM727276 + MNXM1103443 => MNXM1 + MNXM728294 + MNXM1104266 in the cytosol_6. MNXR189030_c6, encoded by HLX48_RS00945 or HLX48_RS03435 or HLX48_RS06505.
- MNXM1104266 + MNXM737787 => MNXM727276 + MNXM418 in the cytosol_6. MNXR188826_c6, encoded by HLX48_RS09470 or HLX48_RS11140.
- MNXM418 + MNXM741486 => MNXM26 + MNXM732923 in the cytosol_6. MNXR152862_c6, no gene assigned.
- MNXM26 + MNXM726795 => MNXM1 + MNXM1104266 + MNXM731835 in the cytosol_6. MNXR149233_c6, no gene assigned.
- MNXM1104266 + MNXM1104065 => MNXM1 + MNXM727276 + MNXM1105999 in the cytosol_6. MNXR190527_c6, encoded by HLX48_RS05870.
- MNXM1105999 => MNXM1105798 in the cytosol_6. MNXR111765_c6, no gene assigned.
- MNXM1105798 => MNXM1105999 in the cytosol_6. MNXR111765_c6_r, no gene assigned.
- MNXM1105999 => MNXM729920 in the cytosol_6. MNXR152761_c6, no gene assigned.
- MNXM1101474 + MNXM729920 => MNXM11 + MNXM1104529 in the cytosol_6. MNXR146658_c6, encoded by HLX48_RS08355.
- MNXM732761 + MNXM1104529 => MNXM1 + MNXM739668 + MNXM1102128 in the cytosol_6. MNXR151858_c6, encoded by HLX48_RS04955.
- MNXM741334 + MNXM1102128 => H2O + MNXM729076 + MNXM572 in the cytosol_6. MNXR146332_c6, encoded by HLX48_RS00465 or HLX48_RS08530 or HLX48_RS09875 or HLX48_RS12990 or (HLX48_RS00470 and HLX48_RS00475).
- H2O + MNXM572 => MNXM1 + MNXM9 + MNXM234 in the cytosol_6. MNXR101932_c6, encoded by HLX48_RS12495.
- 2 MNXM1 + MNXM1104453 + MNXM555 => MNXM11 + MNXM13 + MNXM1108016 in the cytosol_6. MNXR188515_c6, encoded by HLX48_RS03490.
- MNXM1 + MNXM46 => MNXM13 + MNXM23 in the cytosol_6. MNXR102097_c6, encoded by HLX48_RS10715 or (HLX48_RS01375 and HLX48_RS01370).
- MNXM23 + MNXM118 => MNXM422 + MNXM1105732 in the cytosol_6. MNXR112228_c6, encoded by HLX48_RS04215.
- MNXM1 + MNXM1105732 + MNXM727687 => MNXM727276 + MNXM13 + MNXM726864 in the cytosol_6. MNXR95854_c6, encoded by HLX48_RS01090.
- MNXM1102072 + MNXM726864 => MNXM1140 + MNXM733832 in the cytosol_6. MNXR152975_c6, encoded by HLX48_RS01065 or HLX48_RS04215 or HLX48_RS04610 or HLX48_RS05220.
- MNXM1140 + MNXM733832 => MNXM1102072 + MNXM726864 in the cytosol_6. MNXR152975_c6_r, encoded by HLX48_RS01065 or HLX48_RS04215 or HLX48_RS04610 or HLX48_RS05220.
- MNXM123 + MNXM1102072 => MNXM1 + MNXM1102167 + MNXM738804 in the cytosol_6. MNXR188219_c6, encoded by HLX48_RS04915 or HLX48_RS11000.
- MNXM1 + 2 MNXM1102167 + MNXM739345 => 2 MNXM1102072 + MNXM414 in the cytosol_6. MNXR146715_c6_r, encoded by HLX48_RS00015 or HLX48_RS02945.
- MNXM738702 + MNXM1102072 + MNXM76 => MNXM1 + MNXM5 + MNXM1103313 + MNXM738804 + MNXM1984 + MNXM828 in the cytosol_6. MNXR188944_c6, encoded by HLX48_RS14005.
- MNXM622 + MNXM1984 + MNXM730271 => 2 H2O + MNXM2758 + MNXM727945 in the cytosol_6. MNXR178013_c6, encoded by HLX48_RS14005.
- 2 MNXM1 + MNXM1101289 + MNXM2758 => MNXM11 + MNXM13 + MNXM662 in the cytosol_6. MNXR114610_c6, encoded by HLX48_RS10450.
- MNXM3 + MNXM662 => MNXM40333 + MNXM256 in the cytosol_6. MNXR104907_c6, encoded by HLX48_RS03115.
- MNXM1 + MNXM23 + MNXM256 => MNXM13 + MNXM1705 in the cytosol_6. MNXR102428_c6, encoded by HLX48_RS01910 or HLX48_RS12750 or HLX48_RS14020 and HLX48_RS03480 and HLX48_RS09265 or HLX48_RS12745.
- MNXM1705 => MNXM75 + MNXM256 in the cytosol_6. MNXR102421_c6, no gene assigned.
- MNXM1 + MNXM20 + MNXM256 => MNXM13 + MNXM3480 in the cytosol_6. MNXR105310_c6, encoded by HLX48_RS09065.
- MNXM1024 + MNXM3480 => MNXM256 + MNXM735017 in the cytosol_6. MNXR146793_c6, encoded by HLX48_RS09065.
- MNXM256 + MNXM186 => MNXM739946 + MNXM1108350 in the cytosol_6. MNXR110598_c6, encoded by HLX48_RS11375.
- MNXM736417 + MNXM1108350 => MNXM256 + MNXM460 in the cytosol_6. MNXR110599_c6, encoded by HLX48_RS11375.
- MNXM256 + MNXM733314 => MNXM1104056 + MNXM1108350 in the cytosol_6. MNXR143595_c6, encoded by HLX48_RS11375.
- MNXM1104056 + MNXM5511 => MNXM733314 + MNXM5412 in the cytosol_6. MNXR143581_c6, encoded by HLX48_RS11375.
- MNXM733314 + MNXM5412 => MNXM1104056 + MNXM5511 in the cytosol_6. MNXR143581_c6_r, encoded by HLX48_RS11375.
- MNXM1104056 => MNXM1103205 in the cytosol_6. MNXR189820_c6_r, encoded by HLX48_RS12500.
- MNXM1104056 + MNXM761 => H2O + MNXM1103302 in the cytosol_6. MNXR190816_c6_r, encoded by HLX48_RS05045.
- MNXM1103302 + MNXM740943 => MNXM66 + MNXM732256 in the cytosol_6. MNXR147433_c6_r, encoded by HLX48_RS13985.
- MNXM162426 + MNXM66 => MNXM740692 + MNXM91053 in the cytosol_6. MNXR99856_c6, encoded by HLX48_RS00385 or HLX48_RS03455.
- MNXM3 + MNXM740692 + MNXM750 => MNXM11 + MNXM728294 + MNXM90185 in the cytosol_6. MNXR95148_c6, encoded by HLX48_RS00385.
- H2O + MNXM728294 => MNXM729302 + MNXM1101868 in the cytosol_6. MNXR190279_c6, encoded by HLX48_RS03530.
- H2O + MNXM8 + MNXM1101868 => MNXM1 + MNXM10 + MNXM1104385 in the cytosol_6. MNXR188253_c6, encoded by HLX48_RS02310 or HLX48_RS04255.
- MNXM1 + MNXM10 + MNXM728711 => MNXM8 + MNXM728536 in the cytosol_6. MNXR149092_c6, encoded by HLX48_RS00875 or HLX48_RS02405 or HLX48_RS04335 or HLX48_RS05570 or HLX48_RS14625.
- MNXM1 + MNXM727276 + MNXM728536 => MNXM1106160 + MNXM740696 in the cytosol_6. MNXR150904_c6, encoded by HLX48_RS01455 and HLX48_RS00375.
- MNXM1 + MNXM1106160 + MNXM737787 => MNXM727276 + MNXM13 + MNXM559 in the cytosol_6. MNXR188842_c6, encoded by HLX48_RS01090.
- MNXM727276 + MNXM1104699 => MNXM1104266 + MNXM1104300 in the cytosol_6. MNXR152737_c6, encoded by HLX48_RS05680.
- MNXM1 + MNXM1104266 + MNXM733969 => MNXM26 + MNXM725881 in the cytosol_6. MNXR108502_c6, encoded by HLX48_RS09855.
- MNXM26 + MNXM729261 => MNXM1 + MNXM1104266 + MNXM739621 in the cytosol_6. MNXR146921_c6, encoded by HLX48_RS07160 and HLX48_RS07155.
- MNXM1 + MNXM1104266 + MNXM1101251 => MNXM26 + MNXM3159 in the cytosol_6. MNXR108580_c6, encoded by HLX48_RS09855.
- MNXM26 + MNXM618 => MNXM1104266 + MNXM291 in the cytosol_6. MNXR189251_c6_r, encoded by HLX48_RS02630.
- MNXM1104266 + MNXM1104944 => MNXM1 + MNXM727276 + MNXM729920 in the cytosol_6. MNXR153672_c6, encoded by HLX48_RS08355.
- MNXM1 + MNXM1024 + MNXM263 => MNXM13 + MNXM740468 in the cytosol_6. MNXR145847_c6, encoded by HLX48_RS09065.
- MNXM727276 + MNXM740468 => MNXM1277 + MNXM1104451 in the cytosol_6. MNXR145032_c6, encoded by HLX48_RS09060 or HLX48_RS09065.
- MNXM1 + MNXM1104451 + MNXM1105937 => MNXM13 + MNXM1105762 + MNXM1104270 in the cytosol_6. MNXR192595_c6, encoded by HLX48_RS02195 or HLX48_RS02625 or HLX48_RS04325.
- H2O + MNXM1104270 => MNXM162788 in the cytosol_6. MNXR147976_c6_r, encoded by HLX48_RS02415 or HLX48_RS12745 or HLX48_RS12750.
- MNXM162788 => H2O + MNXM1104270 in the cytosol_6. MNXR147976_c6, encoded by HLX48_RS02415 or HLX48_RS12745 or HLX48_RS12750.
- H2O + MNXM162788 => MNXM1 + MNXM727276 + MNXM1104965 in the cytosol_6. MNXR118585_c6, encoded by HLX48_RS12020.
- MNXM3 + MNXM727276 + MNXM1104965 => MNXM11 + MNXM728294 + MNXM162788 in the cytosol_6. MNXR154391_c6, encoded by HLX48_RS00875.
- MNXM162788 => MNXM1105912 in the cytosol_6. MNXR108069_c6_r, encoded by HLX48_RS05685.
- MNXM8 + MNXM1105912 => MNXM1 + MNXM10 + MNXM1103802 in the cytosol_6. MNXR189650_c6, encoded by HLX48_RS00950 or HLX48_RS02410 or HLX48_RS05685.
- MNXM1 + MNXM10 + MNXM12236 => MNXM8 + MNXM89812 in the cytosol_6. MNXR135020_c6, encoded by HLX48_RS03605 or HLX48_RS03620 or HLX48_RS06045 or HLX48_RS07210 or HLX48_RS09040 and HLX48_RS06055 and HLX48_RS09030 and HLX48_RS13940 and HLX48_RS13945 or HLX48_RS05520.
- H2O + MNXM8 + MNXM457 => 2 MNXM1 + MNXM10 + MNXM289 in the cytosol_6. MNXR96237_c6, encoded by HLX48_RS01630 or HLX48_RS04010 or HLX48_RS04805.
- MNXM1 + MNXM10 + MNXM162559 => MNXM8 + MNXM729096 in the cytosol_6. MNXR147290_c6, encoded by HLX48_RS14625.
- MNXM8 + MNXM90 => MNXM1 + MNXM10 + MNXM457 in the cytosol_6. MNXR96697_c6, encoded by HLX48_RS04810 or HLX48_RS10810.
- MNXM1 + MNXM10 + MNXM723089 => MNXM8 + MNXM13204 in the cytosol_6. MNXR144432_c6, encoded by HLX48_RS03605 or HLX48_RS03620 or HLX48_RS06045 or HLX48_RS07210 or HLX48_RS09040 and HLX48_RS05800 or HLX48_RS09030 and HLX48_RS06055 and HLX48_RS13940 and HLX48_RS13945.
- 2 MNXM731953 + MNXM13204 => 2 MNXM1 + 2 MNXM731962 + MNXM723089 in the cytosol_6. MNXR152585_c6, encoded by HLX48_RS07650 and HLX48_RS07655.
- MNXM1 + MNXM1602 => MNXM13 + MNXM404 in the cytosol_6. MNXR102180_c6, no gene assigned.
- MNXM1 + MNXM1024 + MNXM404 => MNXM13 + MNXM730790 in the cytosol_6. MNXR152695_c6, encoded by HLX48_RS09260 and HLX48_RS09265.
- MNXM727276 + MNXM730790 => MNXM1277 + MNXM1104535 in the cytosol_6. MNXR153366_c6_r, encoded by HLX48_RS09270.
- MNXM1105936 + MNXM1104535 => MNXM1105762 + MNXM1104459 in the cytosol_6. MNXR192634_c6, encoded by HLX48_RS02195.
- MNXM3 + MNXM60 + MNXM1104459 => MNXM1 + MNXM40333 + MNXM9 + MNXM1137668 in the cytosol_6. MNXR195395_c6, encoded by HLX48_RS02180 and HLX48_RS02190.
- H2O + MNXM1137668 => MNXM1104235 in the cytosol_6. MNXR195397_c6, encoded by HLX48_RS02185.
- MNXM1104235 => MNXM1104266 + MNXM729595 in the cytosol_6. MNXR145225_c6, encoded by HLX48_RS02175.
- MNXM1 + MNXM1104266 + MNXM728199 => MNXM26 + MNXM1104673 in the cytosol_6. MNXR109645_c6, encoded by HLX48_RS09855.
- MNXM1105762 + MNXM1104673 => MNXM1106156 + MNXM1105936 in the cytosol_6. MNXR189818_c6_r, encoded by HLX48_RS12920.
- H2O + MNXM1105936 + MNXM457 => MNXM1 + MNXM1105762 + MNXM289 in the cytosol_6. MNXR154859_c6, encoded by HLX48_RS04810.
- MNXM1105762 + MNXM737340 => MNXM25 + MNXM1105936 in the cytosol_6. MNXR192659_c6, encoded by HLX48_RS02875.
- H2O + MNXM1105936 + MNXM1104802 => MNXM729302 + MNXM1105762 + MNXM916 in the cytosol_6. MNXR155839_c6, encoded by HLX48_RS06930.
- MNXM1105762 + MNXM232 => MNXM1105936 + MNXM191 in the cytosol_6. MNXR146493_c6, encoded by HLX48_RS02875 or (HLX48_RS00440 and HLX48_RS00445 and HLX48_RS00450).
- MNXM1105936 + MNXM733470 => MNXM1105762 + MNXM732308 in the cytosol_6. MNXR105196_c6, encoded by HLX48_RS04815.
- MNXM1105762 + MNXM232 => MNXM1 + MNXM191 + MNXM1105937 in the cytosol_6. MNXR146494_c6, encoded by HLX48_RS09085 or HLX48_RS09080.
- H2O + MNXM1105937 => 2 MNXM1 + MNXM728294 + MNXM1105928 in the cytosol_6. MNXR192649_c6, encoded by HLX48_RS00695 or HLX48_RS12495.
- 2 MNXM1 + MNXM727276 + MNXM23 + MNXM1105928 => MNXM1104266 + MNXM13 + MNXM1107623 in the cytosol_6. MNXR192605_c6, no gene assigned.
- MNXM1104266 + MNXM840 => MNXM1 + MNXM727276 + MNXM2023 in the cytosol_6. MNXR110695_c6, encoded by HLX48_RS07480.
- MNXM1 + MNXM1103557 => MNXM13 + MNXM1104823 in the cytosol_6. MNXR188594_c6, encoded by HLX48_RS05975.
- MNXM1104823 + MNXM733171 => MNXM1104754 + MNXM733032 in the cytosol_6. MNXR125647_c6_r, no gene assigned.
- MNXM1104754 + MNXM733032 => MNXM1104823 + MNXM733171 in the cytosol_6. MNXR125647_c6, no gene assigned.
- MNXM1104823 + MNXM732171 => MNXM733032 + MNXM730303 in the cytosol_6. MNXR151527_c6_r, encoded by HLX48_RS04940.
- MNXM733032 + MNXM730303 => MNXM1104823 + MNXM732171 in the cytosol_6. MNXR151527_c6, encoded by HLX48_RS04940.
- MNXM1104823 + MNXM732762 => MNXM733032 + MNXM732168 in the cytosol_6. MNXR145902_c6_r, encoded by HLX48_RS04940.
- MNXM733032 + MNXM732168 => MNXM1104823 + MNXM732762 in the cytosol_6. MNXR145902_c6, encoded by HLX48_RS04940.
- MNXM1104529 + MNXM732762 => MNXM1102128 + MNXM739669 in the cytosol_6. MNXR151860_c6, encoded by HLX48_RS04955.
- MNXM741333 + MNXM1102128 => H2O + MNXM729075 + MNXM572 in the cytosol_6. MNXR146336_c6, encoded by HLX48_RS00475 or (HLX48_RS00470 and HLX48_RS00475) or (HLX48_RS00475 and HLX48_RS03035) or (HLX48_RS00475 and HLX48_RS07145) or (HLX48_RS00470 and HLX48_RS00475 and HLX48_RS03035) or (HLX48_RS00470 and HLX48_RS00475 and HLX48_RS07145).
- MNXM3 + MNXM572 => MNXM40333 + MNXM452 in the cytosol_6. MNXR101938_c6, encoded by HLX48_RS03470 or HLX48_RS11120.
- MNXM40333 + MNXM56896 => MNXM3 + MNXM1 + MNXM2949 in the cytosol_6. MNXR106406_c6, encoded by HLX48_RS02515.
- MNXM1 + MNXM2195 => MNXM13 + MNXM1886 in the cytosol_6. MNXR102201_c6, encoded by HLX48_RS01195 or HLX48_RS10040.
- 0.5 MNXM735438 + MNXM1886 => MNXM1635 in the cytosol_6. MNXR102203_c6, encoded by HLX48_RS10170.
- MNXM1 + MNXM738702 + MNXM735438 + MNXM1886 => H2O + MNXM5 + MNXM1635 in the cytosol_6. MNXR109272_c6, encoded by HLX48_RS10770.
- MNXM5 + MNXM727276 + MNXM244 => MNXM1 + MNXM738702 + MNXM1106093 in the cytosol_6. MNXR106663_c6, encoded by HLX48_RS08755 or HLX48_RS12920.
- MNXM740692 + MNXM1106093 => MNXM727276 + MNXM731937 in the cytosol_6. MNXR145554_c6, encoded by HLX48_RS00385 and HLX48_RS00375.
- MNXM727276 + MNXM1104713 => MNXM1104266 + MNXM1104283 in the cytosol_6. MNXR190505_c6, encoded by HLX48_RS05680.
- MNXM1104266 + MNXM10883 => MNXM1106093 + MNXM304 in the cytosol_6. MNXR134854_c6, encoded by HLX48_RS02180 and HLX48_RS10020 and HLX48_RS11840.
- MNXM1106093 + MNXM740696 => MNXM727276 + MNXM731940 in the cytosol_6. MNXR145557_c6, encoded by HLX48_RS00875 or HLX48_RS02405 or HLX48_RS04335 or HLX48_RS05570 or HLX48_RS00375.
- MNXM727276 + MNXM1104685 => MNXM1104266 + MNXM1093479 in the cytosol_6. MNXR190501_c6, encoded by HLX48_RS05680.
- H2O + MNXM1093479 => MNXM1 + MNXM727276 + MNXM750 in the cytosol_6. MNXR190994_c6, encoded by HLX48_RS12020.
- MNXM1 + MNXM738702 + MNXM735438 + MNXM1104563 => H2O + MNXM5 + MNXM2919 in the cytosol_6. MNXR188607_c6, no gene assigned.
- MNXM2919 => MNXM733467 in the cytosol_6. MNXR103993_c6, encoded by HLX48_RS04835.
- MNXM733467 => MNXM2919 in the cytosol_6. MNXR103993_c6_r, encoded by HLX48_RS04835.
- H2O + MNXM5 + MNXM739946 => 2 MNXM1 + MNXM738702 + MNXM727604 in the cytosol_6. MNXR147145_c6, encoded by HLX48_RS01130 or HLX48_RS08190.
- H2O + MNXM1 + MNXM848 => MNXM2687 in the cytosol_6. MNXR102617_c6, no gene assigned.
- MNXM2687 => H2O + MNXM1 + MNXM848 in the cytosol_6. MNXR102617_c6_r, no gene assigned.
- MNXM1 + MNXM730898 => MNXM13 + MNXM373 in the cytosol_6. MNXR103098_c6, encoded by HLX48_RS12490.
- MNXM1 + MNXM737312 => H2O + MNXM13 + MNXM730221 in the cytosol_6. MNXR151441_c6, encoded by HLX48_RS03150.
- MNXM741173 + MNXM730221 => MNXM20 + MNXM741664 in the cytosol_6. MNXR126234_c6_r, encoded by HLX48_RS05015 or HLX48_RS06075 or HLX48_RS09450 or HLX48_RS11155.
- MNXM792 + MNXM20 => MNXM741173 + MNXM1410 in the cytosol_6. MNXR95904_c6, encoded by HLX48_RS08610.
- H2O + MNXM8 + MNXM1410 => 2 MNXM1 + MNXM10 + MNXM1021 in the cytosol_6. MNXR102248_c6, encoded by HLX48_RS06090 and HLX48_RS04700 and HLX48_RS14925 and HLX48_RS04010 and HLX48_RS03825.
- MNXM3 + MNXM727276 + MNXM1021 => MNXM40333 + MNXM9 + MNXM1104451 in the cytosol_6. MNXR188125_c6, encoded by HLX48_RS09045.
- MNXM1277 + MNXM1104451 => MNXM1 + MNXM727276 + MNXM740469 in the cytosol_6. MNXR145034_c6, encoded by HLX48_RS09060.
- MNXM1 + MNXM7659 => MNXM13 + MNXM733471 in the cytosol_6. MNXR103229_c6, encoded by HLX48_RS01530.
- MNXM1 + MNXM7664 => MNXM13 + MNXM3693 in the cytosol_6. MNXR103231_c6, encoded by HLX48_RS01530.
- MNXM1 + MNXM7660 => MNXM739592 + MNXM13 in the cytosol_6. MNXR103233_c6, encoded by HLX48_RS01530.
- MNXM1 + MNXM738702 + MNXM311 => MNXM5 + MNXM419 in the cytosol_6. MNXR103366_c6, encoded by HLX48_RS14375.
- MNXM735438 + MNXM419 => MNXM732620 + MNXM311 in the cytosol_6. MNXR103363_c6, encoded by HLX48_RS07900.
- MNXM1105732 + MNXM311 => MNXM23 + MNXM548 in the cytosol_6. PDYXPT c6 r, encoded by HLX48_RS02315.
- MNXM3 + MNXM9 + MNXM23 => 2 MNXM1 + MNXM11 + MNXM728294 + MNXM73 in the cytosol_6. MNXR103107_c6, no gene assigned.
- MNXM1 + MNXM73 + MNXM152 => MNXM23 + MNXM394 in the cytosol_6. MNXR162425_c6, encoded by HLX48_RS12090.